output_orthofinder_from_IAI1 (PaulineGHG/aucomana): peptidoglycan maturation (meso-diaminopimelate containing)
Organism: an organism or community that the file does not name
4 reactions and 7 genes.

- a nascent peptidoglycan with (L-alanyl-γ-D-glutamyl-meso-2,6-diaminopimeloyl-D-alanyl-D-alanine) pentapeptide + H2O → a nascent peptidoglycan with (L-alanyl-γ-D-glutamyl-meso-2,6-diaminopimeloyl-D-alanine) tetrapeptide + D-alanine in the cytosol. beta-lactamase/D-alanine carboxypeptidase, encoded by (SF4308) or (SF0789) or (SF3222) or (SF0649) or (SF0237).
- H2O + a nascent peptidoglycan with (L-alanyl-γ-D-glutamyl-meso-2,6-diaminopimeloyl-D-alanine) tetrapeptide → a nascent peptidoglycan with (L-alanyl-γ-D-glutamyl-meso-2,6-diaminopimelate) tripeptide + D-alanine in the cytosol. L,D-carboxypeptidase A, encoded by SF1182.
- a nascent peptidoglycan with (L-alanyl-γ-D-glutamyl-meso-2,6-diaminopimeloyl-D-alanyl-D-alanine) pentapeptide + ditrans,octacis-undecaprenyldiphospho-[(N-acetyl-β-D-glucosaminyl)-(1,4)-]-N-acetyl-α-D-muramoyl-L-alanyl-γ-D-glutamyl-meso-2,6-diaminopimeloyl-D-alanyl-D-alanine → a nascent peptidoglycan with (L-alanyl-γ-D-glutamyl-meso-2,6-diaminopimeloyl-D-alanyl-D-alanine) pentapeptide + di-trans,octa-cis-undecaprenyl diphosphate in the cytosol. fused glycosyl transferase; transpeptidase, encoded by SF0141.
- a peptidoglycan with (L-alanyl-γ-D-glutamyl-meso-2,6-diaminopimeloyl-D-alanine) tetrapeptide + a nascent peptidoglycan with (L-alanyl-γ-D-glutamyl-meso-2,6-diaminopimeloyl-D-alanyl-D-alanine) pentapeptide → a nascent peptidoglycan with D,D cross-links (meso-diaminopimelate containing) + D-alanine in the cytosol. peptidoglycan transpeptidase (Gram-negative bacteria), encoded by (SF4308) or (SF0789) or (SF3222) or (SF0649) or (SF0237).